E. coli iJR904 (bioasp/meneco-pp): Transport, Inner Membrane (part 2 of 2)
Organism: an organism or community that the file does not name
301 reactions.
The model file names no subsystems; reactions are grouped by the subsystem or pathway that their identifiers have in BiGG, VMH, KEGG or MetaCyc, so a group may be only a fragment of its pathway.

- H+ [periplasm] + hom-L [cytosol] => H+ [cytosol] + hom-L [periplasm]. L-homoserineserine efflux via proton symport, no gene assigned.
- 3-(3-hydroxy-phenyl)propionate [periplasm] + H+ [periplasm] <=> H+ [cytosol] + 3-(3-hydroxy-phenyl)propionate [cytosol]. 3-(3-hydroxyphenyl)propionate transport via proton symport, reversible (periplasm), no gene assigned.
- Hypoxanthine [periplasm] <=> Hypoxanthine [cytosol]. Hypoxanthine transport (periplasm), no gene assigned.
- H+ [periplasm] + idon-L [periplasm] <=> idon-L [cytosol] + H+ [cytosol]. L-idonate transport via proton symport, reversible (periplasm) (EC 3.6.3), no gene assigned.
- ATP C10H12N5O13P3 [cytosol] + H2O [cytosol] + ile-L [periplasm] => ADP C10H12N5O10P2 [cytosol] + H+ [cytosol] + Phosphate [cytosol] + ile-L [cytosol]. L-isoleucine transport via ABC system (periplasm), no gene assigned.
- H+ [periplasm] + ile-L [periplasm] <=> H+ [cytosol] + ile-L [cytosol]. L-isoleucine reversible transport via proton symport (periplasm), no gene assigned.
- Myo-Inositol [periplasm] + Sodium [periplasm] => Sodium [cytosol] + Myo-Inositol [cytosol]. Na+/myo-inositol symporter (periplasm), no gene assigned.
- H+ [periplasm] + Inosine [periplasm] => H+ [cytosol] + Inosine [cytosol]. Inosine transport in via proton symport (periplasm), no gene assigned.
- ATP C10H12N5O13P3 [cytosol] + H2O [cytosol] + Isethionic acid [periplasm] => ADP C10H12N5O10P2 [cytosol] + H+ [cytosol] + Isethionic acid [cytosol] + Phosphate [cytosol]. Isethionate transport via ABC system (periplasm), no gene assigned.
- ATP C10H12N5O13P3 [cytosol] + H2O [cytosol] + KDO(2)-lipid IV(A) [cytosol] => ADP C10H12N5O10P2 [cytosol] + H+ [cytosol] + Phosphate [cytosol] + KDO(2)-lipid IV(A) [periplasm]. KDO(2)-lipid IV A transport via ABC system (periplasm), no gene assigned.
- ATP C10H12N5O13P3 [cytosol] + H2O [cytosol] + leu-L [periplasm] => leu-L [cytosol] + ADP C10H12N5O10P2 [cytosol] + H+ [cytosol] + Phosphate [cytosol]. L-leucine transport via ABC system (periplasm), no gene assigned.
- H+ [periplasm] + leu-L [periplasm] <=> leu-L [cytosol] + H+ [cytosol]. L-leucine reversible transport via proton symport (periplasm), no gene assigned.
- H+ [periplasm] + lyx-L [periplasm] => H+ [cytosol] + lyx-L [cytosol]. L-Lyxose transport via proton symport (periplasm), no gene assigned.
- H+ [periplasm] + lac-L [periplasm] <=> H+ [cytosol] + lac-L [cytosol]. L-lactate reversible transport via proton symport (periplasm), no gene assigned.
- 2 H+ [periplasm] + mal-D [periplasm] => 2 H+ [cytosol] + mal-D [cytosol]. D-Malate transport via proton symport (2 H) (periplasm), no gene assigned.
- ATP C10H12N5O13P3 [cytosol] + H2O [cytosol] + Maltohexaose [periplasm] => Maltohexaose [cytosol] + ADP C10H12N5O10P2 [cytosol] + H+ [cytosol] + Phosphate [cytosol]. Maltohexaose transport via ABC system (periplasm), no gene assigned.
- ATP C10H12N5O13P3 [cytosol] + H2O [cytosol] + Maltopentaose [periplasm] => ADP C10H12N5O10P2 [cytosol] + H+ [cytosol] + Phosphate [cytosol] + Maltopentaose [cytosol]. Maltopentaose transport via ABC system (periplasm), no gene assigned.
- ATP C10H12N5O13P3 [cytosol] + H2O [cytosol] + Maltotriose C18H32O16 [periplasm] => ADP C10H12N5O10P2 [cytosol] + Maltotriose C18H32O16 [cytosol] + H+ [cytosol] + Phosphate [cytosol]. Maltotriose transport via ABC system (periplasm) (EC 3.6.3), no gene assigned.
- ATP C10H12N5O13P3 [cytosol] + H2O [cytosol] + Maltotetraose [periplasm] => ADP C10H12N5O10P2 [cytosol] + H+ [cytosol] + Maltotetraose [cytosol] + Phosphate [cytosol]. Maltotetraose transport via ABC system (periplasm) (EC 3.6.3), no gene assigned.
- ATP C10H12N5O13P3 [cytosol] + H2O [cytosol] + Maltose C12H22O11 [periplasm] => ADP C10H12N5O10P2 [cytosol] + H+ [cytosol] + Phosphate [cytosol] + Maltose C12H22O11 [cytosol]. Maltose transport via ABC system (periplasm) (EC 3.6.3.19), no gene assigned.
- Maltose C12H22O11 [periplasm] + Phosphoenolpyruvate [cytosol] => Pyruvate [cytosol] + Maltose 6'-phosphate [cytosol]. Maltose transport via PEP:Pyr PTS (periplasm), no gene assigned.
- 2 H+ [periplasm] + mal-L [periplasm] => 2 H+ [cytosol] + mal-L [cytosol]. Malate transport via proton symport (2 H) (periplasm), no gene assigned.
- 3 H+ [periplasm] + mal-L [periplasm] => 3 H+ [cytosol] + mal-L [cytosol]. Malate transport via proton symport (3 H) (periplasm), no gene assigned.
- D-Mannose 6-phosphate [periplasm] + 2 Phosphate [cytosol] => D-Mannose 6-phosphate [cytosol] + 2 Phosphate [periplasm]. Mannose-6-phosphate transport via phosphate antiport (periplasm), no gene assigned.
- 2(alpha-D-Mannosyl)-D-glycerate [periplasm] + Phosphoenolpyruvate [cytosol] => Pyruvate [cytosol] + 2(alpha-D-Mannosyl-6-phosphate)-D-glycerate [cytosol]. 2-O-alpha-mannosyl-D-glycerate transport via PEP:Pyr PTS (periplasm), no gene assigned.
- D-Mannose [periplasm] + Phosphoenolpyruvate [cytosol] => Pyruvate [cytosol] + D-Mannose 6-phosphate [cytosol]. D-mannose transport via PEP:Pyr PTS (periplasm), no gene assigned.
- ATP C10H12N5O13P3 [cytosol] + H2O [cytosol] + met-D [periplasm] => ADP C10H12N5O10P2 [cytosol] + H+ [cytosol] + Phosphate [cytosol] + met-D [cytosol]. D-methionine transport via ABC system (periplasm), no gene assigned.
- ATP C10H12N5O13P3 [cytosol] + H2O [cytosol] + metsox-S-L [periplasm] => ADP C10H12N5O10P2 [cytosol] + H+ [cytosol] + metsox-S-L [cytosol] + Phosphate [cytosol]. L-methionine S-oxide transport via ABC system (periplasm), no gene assigned.
- ATP C10H12N5O13P3 [cytosol] + H2O [cytosol] + metsox-R-L [periplasm] => metsox-R-L [cytosol] + ADP C10H12N5O10P2 [cytosol] + H+ [cytosol] + Phosphate [cytosol]. L-methionine R-oxide transport via ABC system (periplasm), no gene assigned.
- ATP C10H12N5O13P3 [cytosol] + H2O [cytosol] + met-L [periplasm] => ADP C10H12N5O10P2 [cytosol] + H+ [cytosol] + Phosphate [cytosol] + met-L [cytosol]. L-methionine transport via ABC system (periplasm), no gene assigned.
- H+ [periplasm] + S-Methyl-L-methionine [periplasm] => H+ [cytosol] + S-Methyl-L-methionine [cytosol]. S-methylmethionine permease (periplasm), no gene assigned.
- D-Mannitol [periplasm] + Phosphoenolpyruvate [cytosol] => Pyruvate [cytosol] + D-Mannitol 1-phosphate [cytosol]. Mannitol transport via PEP:Pyr PTS (periplasm), no gene assigned.
- H+ [periplasm] + Manganese [periplasm] => H+ [cytosol] + Manganese [cytosol]. Manganese (Mn+2) transport in via proton symport (periplasm), no gene assigned.
- ATP C10H12N5O13P3 [cytosol] + H2O [cytosol] + Methanesulfonate [periplasm] => Methanesulfonate [cytosol] + ADP C10H12N5O10P2 [cytosol] + H+ [cytosol] + Phosphate [cytosol]. Methanesulfonate transport via ABC system (periplasm), no gene assigned.
- Nicotinate [periplasm] => Nicotinate [cytosol]. Nicotinic acid uptake (periplasm), no gene assigned.
- NMN C11H14N2O8P [periplasm] => NMN C11H14N2O8P [cytosol]. NMN permease (periplasm), no gene assigned.
- H2O [cytosol] + NMN C11H14N2O8P [periplasm] => H+ [cytosol] + Alpha-D-Ribose 5-phosphate [cytosol] + Nicotinamide [cytosol]. NMN transport via NMN glycohydrolase (periplasm) (EC 3.2.2.14), no gene assigned.
- 2 H+ [periplasm] + Orotate C5H3N2O4 [periplasm] => 2 H+ [cytosol] + Orotate C5H3N2O4 [cytosol]. Orotate transport via proton symport (2 H) (periplasm), no gene assigned.
- ATP C10H12N5O13P3 [cytosol] + H2O [cytosol] + 1,2-didodecanoyl-sn-glycerol 3-phosphate [cytosol] => ADP C10H12N5O10P2 [cytosol] + H+ [cytosol] + 1,2-didodecanoyl-sn-glycerol 3-phosphate [periplasm] + Phosphate [cytosol]. Phosphatidate transport via ABC system (n-C12:0, periplasm), no gene assigned.
- ATP C10H12N5O13P3 [cytosol] + H2O [cytosol] + 1,2-ditetradecanoyl-sn-glycerol 3-phosphate [cytosol] => 1,2-ditetradecanoyl-sn-glycerol 3-phosphate [periplasm] + ADP C10H12N5O10P2 [cytosol] + H+ [cytosol] + Phosphate [cytosol]. Phosphatidate transport via ABC system (n-C14:0, periplasm), no gene assigned.
- ATP C10H12N5O13P3 [cytosol] + H2O [cytosol] + 1,2-ditetradec-7-enoyl-sn-glycerol 3-phosphate [cytosol] => ADP C10H12N5O10P2 [cytosol] + H+ [cytosol] + 1,2-ditetradec-7-enoyl-sn-glycerol 3-phosphate [periplasm] + Phosphate [cytosol]. Phosphatidate transport via ABC system (n-C14:1, periplasm), no gene assigned.
- ATP C10H12N5O13P3 [cytosol] + H2O [cytosol] + 1,2-dihexadecanoyl-sn-glycerol 3-phosphate [cytosol] => ADP C10H12N5O10P2 [cytosol] + H+ [cytosol] + Phosphate [cytosol] + 1,2-dihexadecanoyl-sn-glycerol 3-phosphate [periplasm]. Phosphatidate transport via ABC system (n-C16:0, periplasm), no gene assigned.
- ATP C10H12N5O13P3 [cytosol] + H2O [cytosol] + 1,2-dihexadec-9-enoyl-sn-glycerol 3-phosphate [cytosol] => ADP C10H12N5O10P2 [cytosol] + 1,2-dihexadec-9-enoyl-sn-glycerol 3-phosphate [periplasm] + H+ [cytosol] + Phosphate [cytosol]. Phosphatidate transport via ABC system (n-C16:1, periplasm), no gene assigned.
- ATP C10H12N5O13P3 [cytosol] + H2O [cytosol] + 1,2-dioctadecanoyl-sn-glycerol 3-phosphate [cytosol] => ADP C10H12N5O10P2 [cytosol] + H+ [cytosol] + 1,2-dioctadecanoyl-sn-glycerol 3-phosphate [periplasm] + Phosphate [cytosol]. Phosphatidate transport via ABC system (n-C18:0, periplasm), no gene assigned.
- ATP C10H12N5O13P3 [cytosol] + H2O [cytosol] + 1,2-dioctadec-11-enoyl-sn-glycerol 3-phosphate [cytosol] => ADP C10H12N5O10P2 [cytosol] + H+ [cytosol] + 1,2-dioctadec-11-enoyl-sn-glycerol 3-phosphate [periplasm] + Phosphate [cytosol]. Phosphatidate transport via ABC system (n-C18:1, periplasm), no gene assigned.
- H+ [periplasm] + Phenylacetaldehyde [periplasm] <=> H+ [cytosol] + Phenylacetaldehyde [cytosol]. Phenylacetaldehyde reversible transport via proton symport (periplasm), no gene assigned.
- ATP C10H12N5O13P3 [cytosol] + H2O [cytosol] + Phosphatidylethanolamine (didodecanoyl, n-C12:0) [cytosol] => ADP C10H12N5O10P2 [cytosol] + H+ [cytosol] + Phosphate [cytosol] + Phosphatidylethanolamine (didodecanoyl, n-C12:0) [periplasm]. Phosphatidylethanolamine transport via ABC system (n-C12:0, periplasm), no gene assigned.
- ATP C10H12N5O13P3 [cytosol] + H2O [cytosol] + Phosphatidylethanolamine (ditetradecanoyl, n-C14:0) [cytosol] => ADP C10H12N5O10P2 [cytosol] + H+ [cytosol] + Phosphatidylethanolamine (ditetradecanoyl, n-C14:0) [periplasm] + Phosphate [cytosol]. Phosphatidylethanolamine transport via ABC system (n-C14:0, periplasm), no gene assigned.
- ATP C10H12N5O13P3 [cytosol] + H2O [cytosol] + Phosphatidylethanolamine (ditetradec-7-enoyl, n-C14:1) [cytosol] => ADP C10H12N5O10P2 [cytosol] + H+ [cytosol] + Phosphate [cytosol] + Phosphatidylethanolamine (ditetradec-7-enoyl, n-C14:1) [periplasm]. Phosphatidylethanolamine transport via ABC system (n-C14:1, periplasm), no gene assigned.
- ATP C10H12N5O13P3 [cytosol] + H2O [cytosol] + Phosphatidylethanolamine (dihexadecanoyl, n-C16:0) [cytosol] => ADP C10H12N5O10P2 [cytosol] + H+ [cytosol] + Phosphate [cytosol] + Phosphatidylethanolamine (dihexadecanoyl, n-C16:0) [periplasm]. Phosphatidylethanolamine transport via ABC system (n-C16:0, periplasm), no gene assigned.
- ATP C10H12N5O13P3 [cytosol] + H2O [cytosol] + Phosphatidylethanolamine (dihexadec-9enoyl, n-C16:1) [cytosol] => ADP C10H12N5O10P2 [cytosol] + H+ [cytosol] + Phosphate [cytosol] + Phosphatidylethanolamine (dihexadec-9enoyl, n-C16:1) [periplasm]. Phosphatidylethanolamine transport via ABC system (n-C16:1, periplasm), no gene assigned.
- ATP C10H12N5O13P3 [cytosol] + H2O [cytosol] + Phosphatidylethanolamine (dioctadecanoyl, n-C18:0) [cytosol] => Phosphatidylethanolamine (dioctadecanoyl, n-C18:0) [periplasm] + ADP C10H12N5O10P2 [cytosol] + H+ [cytosol] + Phosphate [cytosol]. Phosphatidylethanolamine transport via ABC system (n-C18:0, periplasm), no gene assigned.
- ATP C10H12N5O13P3 [cytosol] + H2O [cytosol] + Phosphatidylethanolamine (dioctadec-11-enoyl, n-C18:1) [cytosol] => ADP C10H12N5O10P2 [cytosol] + H+ [cytosol] + Phosphatidylethanolamine (dioctadec-11-enoyl, n-C18:1) [periplasm] + Phosphate [cytosol]. Phosphatidylethanolamine transport via ABC system (n-C18:1, periplasm), no gene assigned.
- ATP C10H12N5O13P3 [cytosol] + H2O [cytosol] + Phosphatidylglycerol (didodecanoyl, n-C12:0) [cytosol] => ADP C10H12N5O10P2 [cytosol] + H+ [cytosol] + Phosphatidylglycerol (didodecanoyl, n-C12:0) [periplasm] + Phosphate [cytosol]. Phosphatidylglycerol transport via ABC system (n-C12:0, periplasm), no gene assigned.
- ATP C10H12N5O13P3 [cytosol] + H2O [cytosol] + Phosphatidylglycerol (ditetradecanoyl, n-C14:0) [cytosol] => Phosphatidylglycerol (ditetradecanoyl, n-C14:0) [periplasm] + ADP C10H12N5O10P2 [cytosol] + H+ [cytosol] + Phosphate [cytosol]. Phosphatidylglycerol transport via ABC system (n-C14:0, periplasm), no gene assigned.
- ATP C10H12N5O13P3 [cytosol] + H2O [cytosol] + Phosphatidylglycerol (ditetradec-7-enoyl, n-C14:1) [cytosol] => ADP C10H12N5O10P2 [cytosol] + Phosphatidylglycerol (ditetradec-7-enoyl, n-C14:1) [periplasm] + H+ [cytosol] + Phosphate [cytosol]. Phosphatidylglycerol transport via ABC system (n-C14:1, periplasm), no gene assigned.
- ATP C10H12N5O13P3 [cytosol] + H2O [cytosol] + Phosphatidylglycerol (dihexadecanoyl, n-C16:0) [cytosol] => ADP C10H12N5O10P2 [cytosol] + H+ [cytosol] + Phosphate [cytosol] + Phosphatidylglycerol (dihexadecanoyl, n-C16:0) [periplasm]. Phosphatidylglycerol transport via ABC system (n-C16:0, periplasm), no gene assigned.
- ATP C10H12N5O13P3 [cytosol] + H2O [cytosol] + Phosphatidylglycerol (dihexadec-9-enoyl, n-C16:1) [cytosol] => Phosphatidylglycerol (dihexadec-9-enoyl, n-C16:1) [periplasm] + ADP C10H12N5O10P2 [cytosol] + H+ [cytosol] + Phosphate [cytosol]. Phosphatidylglycerol transport via ABC system (n-C16:1, periplasm), no gene assigned.
- ATP C10H12N5O13P3 [cytosol] + H2O [cytosol] + Phosphatidylglycerol (dioctadecanoyl, n-C18:0) [cytosol] => ADP C10H12N5O10P2 [cytosol] + H+ [cytosol] + Phosphatidylglycerol (dioctadecanoyl, n-C18:0) [periplasm] + Phosphate [cytosol]. Phosphatidylglycerol transport via ABC system (n-C18:0, periplasm), no gene assigned.
- ATP C10H12N5O13P3 [cytosol] + H2O [cytosol] + Phosphatidylglycerol (dioctadec-11-enoyl, n-C18:1) [cytosol] => ADP C10H12N5O10P2 [cytosol] + Phosphatidylglycerol (dioctadec-11-enoyl, n-C18:1) [periplasm] + H+ [cytosol] + Phosphate [cytosol]. Phosphatidylglycerol transport via ABC system (n-C18:1, periplasm), no gene assigned.
- ATP C10H12N5O13P3 [cytosol] + H2O [cytosol] + Phosphatidylglycerophosphate (didodecanoyl, n-C12:0) [cytosol] => Phosphatidylglycerophosphate (didodecanoyl, n-C12:0) [periplasm] + ADP C10H12N5O10P2 [cytosol] + H+ [cytosol] + Phosphate [cytosol]. Phosphatidylglycerophosphate transport via ABC system (n-C12:0, periplasm), no gene assigned.
- ATP C10H12N5O13P3 [cytosol] + H2O [cytosol] + Phosphatidylglycerophosphate (ditetradecanoyl, n-C14:0) [cytosol] => ADP C10H12N5O10P2 [cytosol] + H+ [cytosol] + Phosphatidylglycerophosphate (ditetradecanoyl, n-C14:0) [periplasm] + Phosphate [cytosol]. Phosphatidylglycerophosphate transport via ABC system (n-C14:0, periplasm), no gene assigned.
- ATP C10H12N5O13P3 [cytosol] + H2O [cytosol] + Phosphatidylglycerophosphate (ditetradec-7-enoyl, n-C14:1) [cytosol] => Phosphatidylglycerophosphate (ditetradec-7-enoyl, n-C14:1) [periplasm] + ADP C10H12N5O10P2 [cytosol] + H+ [cytosol] + Phosphate [cytosol]. Phosphatidylglycerophosphate transport via ABC system (n-C14:1, periplasm), no gene assigned.
- ATP C10H12N5O13P3 [cytosol] + H2O [cytosol] + Phosphatidylglycerophosphate (dihexadecanoyl, n-C16:0) [cytosol] => ADP C10H12N5O10P2 [cytosol] + Phosphatidylglycerophosphate (dihexadecanoyl, n-C16:0) [periplasm] + H+ [cytosol] + Phosphate [cytosol]. Phosphatidylglycerophosphate transport via ABC system (n-C16:0, periplasm), no gene assigned.
- ATP C10H12N5O13P3 [cytosol] + H2O [cytosol] + Phosphatidylglycerophosphate (dihexadec-9-enoyl, n-C16:1) [cytosol] => ADP C10H12N5O10P2 [cytosol] + H+ [cytosol] + Phosphatidylglycerophosphate (dihexadec-9-enoyl, n-C16:1) [periplasm] + Phosphate [cytosol]. Phosphatidylglycerophosphate transport via ABC system (n-C16:1, periplasm), no gene assigned.
- ATP C10H12N5O13P3 [cytosol] + H2O [cytosol] + Phosphatidylglycerophosphate (dioctadecanoyl, n-C18:0) [cytosol] => ADP C10H12N5O10P2 [cytosol] + Phosphatidylglycerophosphate (dioctadecanoyl, n-C18:0) [periplasm] + H+ [cytosol] + Phosphate [cytosol]. Phosphatidylglycerophosphate transport via ABC system (n-C18:0, periplasm), no gene assigned.
- ATP C10H12N5O13P3 [cytosol] + H2O [cytosol] + Phosphatidylglycerophosphate (dioctadec-11-enoyl, n-C18:1) [cytosol] => ADP C10H12N5O10P2 [cytosol] + H+ [cytosol] + Phosphatidylglycerophosphate (dioctadec-11-enoyl, n-C18:1) [periplasm] + Phosphate [cytosol]. Phosphatidylglycerophosphate transport via ABC system (n-C18:1, periplasm), no gene assigned.
- ATP C10H12N5O13P3 [cytosol] + H2O [cytosol] + Protoheme C34H30FeN4O4 [cytosol] => ADP C10H12N5O10P2 [cytosol] + H+ [cytosol] + Protoheme C34H30FeN4O4 [periplasm] + Phosphate [cytosol]. Protoheme transport via ABC system (periplasm) (EC 3.6.3.41), no gene assigned.
- H+ [periplasm] + phe-L [periplasm] <=> H+ [cytosol] + phe-L [cytosol]. L-phenylalanine reversible transport via proton symport (periplasm), no gene assigned.
- Sodium [periplasm] + (R)-Pantothenate [periplasm] => Sodium [cytosol] + (R)-Pantothenate [cytosol]. Pantothenate sodium symporter (periplasm), no gene assigned.
- Propanal [cytosol] <=> Propanal [periplasm]. Propanal transport via channel (periplasm), no gene assigned.
- Sodium [periplasm] + Propionate (n-C3:0) [periplasm] => Sodium [cytosol] + Propionate (n-C3:0) [cytosol]. Na+/Propionate symporter (periplasm), no gene assigned.
- H+ [periplasm] + Phenylpropanoate [periplasm] <=> H+ [cytosol] + Phenylpropanoate [cytosol]. 3-phenylpropionate transport via proton symport, reversible (periplasm), no gene assigned.
- ATP C10H12N5O13P3 [cytosol] + H2O [cytosol] + L-Prolinylglycine [periplasm] => ADP C10H12N5O10P2 [cytosol] + H+ [cytosol] + Phosphate [cytosol] + L-Prolinylglycine [cytosol]. L-Prolinylglycine (Pro-Gly) transport via ABC system (periplasm), no gene assigned.
- ATP C10H12N5O13P3 [cytosol] + H2O [cytosol] + pro-L [periplasm] => ADP C10H12N5O10P2 [cytosol] + pro-L [cytosol] + H+ [cytosol] + Phosphate [cytosol]. L-proline transport via ABC system (periplasm), no gene assigned.
- H+ [periplasm] + pro-L [periplasm] <=> pro-L [cytosol] + H+ [cytosol]. L-proline reversible transport via proton symport (periplasm), no gene assigned.
- Sodium [periplasm] + pro-L [periplasm] => pro-L [cytosol] + Sodium [cytosol]. Na+/Proline-L symporter (periplasm), no gene assigned.
- H+ [periplasm] + Psicoselysine [periplasm] => Psicoselysine [cytosol] + H+ [cytosol]. Psicoselysine transport via proton symport (periplasm), no gene assigned.
- ATP C10H12N5O13P3 [cytosol] + H2O [cytosol] + Putrescine [periplasm] => Putrescine [cytosol] + ADP C10H12N5O10P2 [cytosol] + H+ [cytosol] + Phosphate [cytosol]. Putrescine transport via ABC system (periplasm) (EC 3.6.3.31), no gene assigned.
- Ornithine [cytosol] + Putrescine [periplasm] <=> Putrescine [cytosol] + Ornithine [periplasm]. Putrescine/ornithine antiporter (periplasm), no gene assigned.
- arg-L [periplasm] + Ornithine [cytosol] <=> Ornithine [periplasm] + arg-L [cytosol]. Arginine/ornithine antiporter (periplasm), no gene assigned.
- Agmatine [cytosol] + arg-L [periplasm] <=> arg-L [cytosol] + Agmatine [periplasm]. Arginine/agmatine antiport (periplasm), no gene assigned.
- arg-L [cytosol] + H+ [periplasm] => H+ [cytosol] + arg-L [periplasm]. L-arginine transport out via proton antiport (cytoplasm to periplasm), no gene assigned.
- arg-L [periplasm] + ATP C10H12N5O13P3 [cytosol] + H2O [cytosol] => ADP C10H12N5O10P2 [cytosol] + H+ [cytosol] + arg-L [cytosol] + Phosphate [cytosol]. L-arginine transport via ABC system (periplasm) (EC 3.6.3.21), no gene assigned.
- ATP C10H12N5O13P3 [cytosol] + H2O [cytosol] + Ornithine [periplasm] => ADP C10H12N5O10P2 [cytosol] + H+ [cytosol] + Phosphate [cytosol] + Ornithine [cytosol]. Ornithine transport via ABC system (periplasm) (EC 3.6.3.21), no gene assigned.
- H+ [periplasm] + Putrescine [periplasm] => Putrescine [cytosol] + H+ [cytosol]. Putrescine transport in via proton symport, no gene assigned.
- ATP C10H12N5O13P3 [cytosol] + H2O [cytosol] + rib-D [periplasm] => ADP C10H12N5O10P2 [cytosol] + H+ [cytosol] + rib-D [cytosol] + Phosphate [cytosol]. D-ribose transport via ABC system (periplasm) (EC 3.6.3.17), no gene assigned.
- H+ [periplasm] + L-Rhamnose [periplasm] => H+ [cytosol] + L-Rhamnose [cytosol]. L-rhamnose transport via proton symport (periplasm), no gene assigned.
- Phosphoenolpyruvate [cytosol] + sbt-D [periplasm] => D-Sorbitol 6-phosphate [cytosol] + Pyruvate [cytosol]. D-sorbitol transport via PEP:Pyr PTS (periplasm), no gene assigned.
- H+ [periplasm] + ser-L [periplasm] <=> H+ [cytosol] + ser-L [cytosol]. L-serine reversible transport via proton symport (periplasm), no gene assigned.
- Sodium [periplasm] + ser-L [periplasm] => Sodium [cytosol] + ser-L [cytosol]. L-serine via sodium symport (periplasm), no gene assigned.
- H+ [periplasm] + Shikimate [periplasm] => Shikimate [cytosol] + H+ [cytosol]. Shikimate transport in via proton symport (periplasm), no gene assigned.
- ATP C10H12N5O13P3 [cytosol] + H2O [cytosol] + Spermidine [periplasm] => ADP C10H12N5O10P2 [cytosol] + H+ [cytosol] + Spermidine [cytosol] + Phosphate [cytosol]. Spermidine transport via ABC system (periplasm) (EC 3.6.3.31), no gene assigned.
- Phosphoenolpyruvate [cytosol] + Sucrose C12H22O11 [periplasm] => Pyruvate [cytosol] + Sucrose 6-phosphate [cytosol]. Sucrose transport via PEP:Pyr  (periplasm), no gene assigned.
- ATP C10H12N5O13P3 [cytosol] + H2O [cytosol] + Sulfoacetate [periplasm] => ADP C10H12N5O10P2 [cytosol] + H+ [cytosol] + Phosphate [cytosol] + Sulfoacetate [cytosol]. Sulfoacetate transport via ABC system (periplasm), no gene assigned.
- ATP C10H12N5O13P3 [cytosol] + H2O [cytosol] + Taurine C2H7NO3S [periplasm] => ADP C10H12N5O10P2 [cytosol] + H+ [cytosol] + Taurine C2H7NO3S [cytosol] + Phosphate [cytosol]. Taurine transport via ABC system (periplasm) (EC 3.6.3.36), no gene assigned.
- Protein disulfide isomerase II (oxidized) [periplasm] + Fused thiol:disulfide interchange protein (reduced) [cytosol] => Fused thiol:disulfide interchange protein (oxidized) [cytosol] + Protein disulfide isomerase II (reduced) [periplasm]. Thiol:disulfide reductase (DsbC), no gene assigned.
- Fused thiol:disulfide interchange protein (reduced) [cytosol] + Periplasmic disulfide isomerase/thiol-disulphide oxidase (oxidized) [periplasm] => Fused thiol:disulfide interchange protein (oxidized) [cytosol] + Periplasmic disulfide isomerase/thiol-disulphide oxidase (reduced) [periplasm]. Thiol:disulfide reductase (DsbG), no gene assigned.
- H+ [periplasm] + Thymidine C10H14N2O5 [periplasm] => Thymidine C10H14N2O5 [cytosol] + H+ [cytosol]. Thymidine transport in via proton symport (periplasm), no gene assigned.
- ATP C10H12N5O13P3 [cytosol] + H2O [cytosol] + Thiamin [periplasm] => ADP C10H12N5O10P2 [cytosol] + H+ [cytosol] + Thiamin [cytosol] + Phosphate [cytosol]. Thiamine transport via ABC system (periplasm), no gene assigned.
- H+ [periplasm] + Thymine C5H6N2O2 [cytosol] => Thymine C5H6N2O2 [periplasm] + H+ [cytosol]. Thymine transport out via proton antiport (periplasm), no gene assigned.
- Phosphoenolpyruvate [cytosol] + Trehalose [periplasm] => Alpha,alpha'-Trehalose 6-phosphate [cytosol] + Pyruvate [cytosol]. Trehalose transport via PEP:Pyr PTS (periplasm) (EC 2.7.1.69), no gene assigned.
- H+ [periplasm] + trp-L [periplasm] <=> trp-L [cytosol] + H+ [cytosol]. L-tryptophan reversible transport via proton symport (periplasm), no gene assigned.
- H+ [periplasm] + tyr-L [periplasm] <=> tyr-L [cytosol] + H+ [cytosol]. L-tyrosine reversible transport via proton symport (periplasm), no gene assigned.
- H+ [periplasm] + Uracil [periplasm] => H+ [cytosol] + Uracil [cytosol]. Uracil transport in via proton symport (periplasm), no gene assigned.
- Urea CH4N2O [periplasm] <=> Urea CH4N2O [cytosol]. Urea transport via facilitate diffusion (periplasm), no gene assigned.
- H+ [periplasm] + Uridine [periplasm] => H+ [cytosol] + Uridine [cytosol]. Uridine transport in via proton symport (periplasm), no gene assigned.
- ATP C10H12N5O13P3 [cytosol] + H2O [cytosol] + val-L [periplasm] => ADP C10H12N5O10P2 [cytosol] + H+ [cytosol] + val-L [cytosol] + Phosphate [cytosol]. L-valine transport via ABC system (periplasm), no gene assigned.
- H+ [periplasm] + val-L [periplasm] <=> H+ [cytosol] + val-L [cytosol]. L-valine reversible transport via proton symport (periplasm), no gene assigned.
- H+ [periplasm] + Xanthine [periplasm] => H+ [cytosol] + Xanthine [cytosol]. Xanthine transport in via proton symport (periplasm), no gene assigned.
- Xanthine [periplasm] <=> Xanthine [cytosol]. Xanthine reversible transport (periplasm), no gene assigned.
- H+ [periplasm] + Xanthosine [periplasm] <=> H+ [cytosol] + Xanthosine [cytosol]. Xanthosine transport via proton symport (periplasm), no gene assigned.
- H+ [periplasm] + xylu-L [periplasm] => H+ [cytosol] + xylu-L [cytosol]. L-xylulose transport in via proton symport (periplasm), no gene assigned.
- ATP C10H12N5O13P3 [cytosol] + H2O [cytosol] + xyl-D [periplasm] => ADP C10H12N5O10P2 [cytosol] + H+ [cytosol] + xyl-D [cytosol] + Phosphate [cytosol]. D-xylose transport via ABC system (periplasm), no gene assigned.
- H+ [periplasm] + xyl-D [periplasm] => H+ [cytosol] + xyl-D [cytosol]. D-xylose transport in via proton symport (periplasm), no gene assigned.
- arab-L [periplasm] + ATP C10H12N5O13P3 [cytosol] + H2O [cytosol] => ADP C10H12N5O10P2 [cytosol] + H+ [cytosol] + Phosphate [cytosol] + arab-L [cytosol]. L-arabinose transport via ABC system (periplasm) (EC 3.6.3.17), no gene assigned.
- arab-L [periplasm] + H+ [periplasm] <=> H+ [cytosol] + arab-L [cytosol]. L-arabinose transport via proton symport (periplasm), no gene assigned.
- arab-L [cytosol] + H+ [periplasm] => arab-L [periplasm] + H+ [cytosol]. L-arabinose transport via proton antiport (periplasm), no gene assigned.
- 1,5-Diaminopentane [cytosol] + H+ [periplasm] + lys-L [periplasm] => H+ [cytosol] + 1,5-Diaminopentane [periplasm] + lys-L [cytosol]. Lysine/Cadaverine antiporter (periplasm), no gene assigned.
- H+ [periplasm] + lys-L [cytosol] => H+ [cytosol] + lys-L [periplasm]. L-lysine transport out via proton antiport (cytoplasm to periplasm), no gene assigned.
- ATP C10H12N5O13P3 [cytosol] + H2O [cytosol] + lys-L [periplasm] => ADP C10H12N5O10P2 [cytosol] + H+ [cytosol] + Phosphate [cytosol] + lys-L [cytosol]. L-lysine transport via ABC system (periplasm) (EC 3.6.3.21), no gene assigned.
- H+ [periplasm] + lys-L [periplasm] => H+ [cytosol] + lys-L [cytosol]. L-lysine transport in via proton symport (periplasm), no gene assigned.
- ATP C10H12N5O13P3 [cytosol] + crn-D [periplasm] + H2O [cytosol] => ADP C10H12N5O10P2 [cytosol] + H+ [cytosol] + crn-D [cytosol] + Phosphate [cytosol]. D-carnitine transport via ABC system (periplasm), no gene assigned.
- crn-D [periplasm] + H+ [periplasm] <=> H+ [cytosol] + crn-D [cytosol]. D-carnitine outward transport (H+ antiport), no gene assigned.
- crn-D [cytosol] + L-Carnitine [periplasm] => crn-D [periplasm] + L-Carnitine [cytosol]. L-carnitine/D-carnitine antiporter (periplasm), no gene assigned.
- ATP C10H12N5O13P3 [cytosol] + cys-L [cytosol] + H2O [cytosol] => ADP C10H12N5O10P2 [cytosol] + H+ [cytosol] + cys-L [periplasm] + Phosphate [cytosol]. L-cysteine export via ABC system (cytoplasm to periplasm) (EC 3.6.3.21), no gene assigned.
- ATP C10H12N5O13P3 [cytosol] + cys-L [periplasm] + H2O [cytosol] => ADP C10H12N5O10P2 [cytosol] + H+ [cytosol] + cys-L [cytosol] + Phosphate [cytosol]. L-cysteine uptake via ABC system (periplasm) (EC 3.6.3.21), no gene assigned.
- cys-L [cytosol] => cys-L [periplasm]. L-cysteine export via facilitated transport, no gene assigned.
- Formate [periplasm] + H+ [periplasm] => H+ [cytosol] + Formate [cytosol]. Formate transport via proton symport (uptake only, periplasm), no gene assigned.
- Formate [cytosol] => Formate [periplasm]. Formate transport via diffusion (cytoplasm to periplasm), no gene assigned.
- ATP C10H12N5O13P3 [cytosol] + Reduced glutathione [cytosol] + H2O [cytosol] => ADP C10H12N5O10P2 [cytosol] + H+ [cytosol] + Phosphate [cytosol] + Reduced glutathione [periplasm]. Glutathione export via ABC system (cytoplasm to periplasm), no gene assigned.
- ATP C10H12N5O13P3 [cytosol] + Reduced glutathione [periplasm] + H2O [cytosol] => Reduced glutathione [cytosol] + ADP C10H12N5O10P2 [cytosol] + H+ [cytosol] + Phosphate [cytosol]. Reduced glutathione via ABC system (periplasm), no gene assigned.
- H+ [cytosol] + Indole [cytosol] => Indole [periplasm] + H+ [periplasm]. Indole transport via proton symport, irreversible (periplasm), no gene assigned.
- H+ [periplasm] + Indole [periplasm] <=> Indole [cytosol] + H+ [cytosol]. Indole transport via proton symport, reversible (periplasm), no gene assigned.
- H+ [periplasm] + Lactose C12H22O11 [cytosol] => H+ [cytosol] + Lactose C12H22O11 [periplasm]. Lactose transport via proton aniport (periplasm), no gene assigned.
- H+ [periplasm] + Lactose C12H22O11 [periplasm] <=> H+ [cytosol] + Lactose C12H22O11 [cytosol]. Lactose transport via proton symport (periplasm), no gene assigned.
- H+ [periplasm] + Melibiose C12H22O11 [periplasm] => H+ [cytosol] + Melibiose C12H22O11 [cytosol]. Melibiose transport in via symport (periplasm), no gene assigned.
- H+ [periplasm] + Melibiose C12H22O11 [cytosol] => H+ [cytosol] + Melibiose C12H22O11 [periplasm]. Melibiose transport in via antiport (periplasm), no gene assigned.
- ATP C10H12N5O13P3 [cytosol] + H2O [cytosol] + thr-L [periplasm] => ADP C10H12N5O10P2 [cytosol] + thr-L [cytosol] + H+ [cytosol] + Phosphate [cytosol]. L-threonine transport via ABC system (periplasm), no gene assigned.
- H+ [periplasm] + thr-L [cytosol] => H+ [cytosol] + thr-L [periplasm]. L-threonine efflux transport via proton antiport (periplasm), no gene assigned.
- H+ [periplasm] + thr-L [periplasm] <=> thr-L [cytosol] + H+ [cytosol]. L-threonine reversible transport via proton symport (periplasm), no gene assigned.
- Sodium [periplasm] + thr-L [periplasm] => thr-L [cytosol] + Sodium [cytosol]. L-threonine  via sodium symport (periplasm), no gene assigned.